# Biosynthesis of secondary metabolites - Fimbriimonas ginsengisoli (part 1 of 2)
KEGG pathway fgi01110
Organism: Fimbriimonas ginsengisoli (Prokaryotes > Bacteria > Armatimonadota > Fimbriimonas)
Genes are placed on KEGG's reference pathway by orthology. The organism may not use every step.
Class: Pathway map

Valine/isoleucine biosynthesis, pyruvate => valine / 2-oxobutanoate => isoleucine (module M00019, complete in this genome):
Step 1: Pyruvate <=> (S)-2-Acetolactate. (S)-2-Acetolactate + CO2 <=> 2 Pyruvate (R00226, EC 2.2.1.6). Catalysed by acetolactate synthase I/II/III large subunit: OP10G_0209; acetolactate synthase I/III small subunit: OP10G_0211.
Step 2: (S)-2-Acetolactate <=> 3-Hydroxy-3-methyl-2-oxobutanoic acid (R05071, EC 1.1.1.86). Catalysed by ketol-acid reductoisomerase: OP10G_0213.
Step 3: 3-Hydroxy-3-methyl-2-oxobutanoic acid <=> (R)-2,3-Dihydroxy-3-methylbutanoate. (R)-2,3-Dihydroxy-3-methylbutanoate + NADP+ <=> 3-Hydroxy-3-methyl-2-oxobutanoic acid + NADPH + H+ (R04440, EC 1.1.1.86). Catalysed by ketol-acid reductoisomerase: OP10G_0213.
- Alternative to steps 2-3: (S)-2-Acetolactate => (R)-2,3-Dihydroxy-3-methylbutanoate. (R)-2,3-Dihydroxy-3-methylbutanoate + NADP+ <=> (S)-2-Acetolactate + NADPH + H+ (R04439, EC 1.1.1.86). Catalysed by ketol-acid reductoisomerase: OP10G_0213.
Step 4: (R)-2,3-Dihydroxy-3-methylbutanoate <=> 3-Methyl-2-oxobutanoic acid. (R)-2,3-Dihydroxy-3-methylbutanoate <=> 3-Methyl-2-oxobutanoic acid + H2O (R04441, EC 4.2.1.9). Catalysed by dihydroxy-acid dehydratase: OP10G_0218.
Step 5: 3-Methyl-2-oxobutanoic acid <=> L-Valine. L-Valine + 2-Oxoglutarate <=> 3-Methyl-2-oxobutanoic acid + L-Glutamate (R01214, EC 2.6.1.42). Catalysed by branched-chain amino acid aminotransferase: OP10G_4677.
Step 6: New starting compound: 2-Oxobutanoate <=> (S)-2-Aceto-2-hydroxybutanoate. Pyruvate + 2-Oxobutanoate <=> (S)-2-Aceto-2-hydroxybutanoate + CO2 (R08648, EC 2.2.1.6). Catalysed by acetolactate synthase I/II/III large subunit: OP10G_0209; acetolactate synthase I/III small subunit: OP10G_0211.
Step 7: (S)-2-Aceto-2-hydroxybutanoate <=> (R)-3-Hydroxy-3-methyl-2-oxopentanoate (R05069, EC 1.1.1.86). Catalysed by ketol-acid reductoisomerase: OP10G_0213.
Step 8: (R)-3-Hydroxy-3-methyl-2-oxopentanoate <=> (R)-2,3-Dihydroxy-3-methylpentanoate. (R)-2,3-Dihydroxy-3-methylpentanoate + NADP+ <=> (R)-3-Hydroxy-3-methyl-2-oxopentanoate + NADPH + H+ (R05068, EC 1.1.1.86). Catalysed by ketol-acid reductoisomerase: OP10G_0213.
Step 9: (R)-2,3-Dihydroxy-3-methylpentanoate <=> (S)-3-Methyl-2-oxopentanoic acid. (R)-2,3-Dihydroxy-3-methylpentanoate <=> (S)-3-Methyl-2-oxopentanoic acid + H2O (R05070, EC 4.2.1.9). Catalysed by dihydroxy-acid dehydratase: OP10G_0218.
Step 10: (S)-3-Methyl-2-oxopentanoic acid <=> L-Isoleucine. L-Isoleucine + 2-Oxoglutarate <=> (S)-3-Methyl-2-oxopentanoic acid + L-Glutamate (R02199, EC 2.6.1.42). Catalysed by branched-chain amino acid aminotransferase: OP10G_4677.

Siroheme biosynthesis, glutamyl-tRNA => siroheme (module M00846, complete in this genome):
Step 1: L-Glutamyl-tRNA(Glu) <=> (S)-4-Amino-5-oxopentanoate. L-Glutamyl-tRNA(Glu) + NADPH + H+ <=> (S)-4-Amino-5-oxopentanoate + tRNA(Glu) + NADP+ (R04109, EC 1.2.1.70). Catalysed by glutamyl-tRNA reductase: OP10G_0935.
Step 2: (S)-4-Amino-5-oxopentanoate <=> 5-Aminolevulinate. 5-Aminolevulinate <=> (S)-4-Amino-5-oxopentanoate (R02272, EC 5.4.3.8). Catalysed by glutamate-1-semialdehyde 2,1-aminomutase: OP10G_0940, OP10G_3265.
Step 3: 5-Aminolevulinate <=> Porphobilinogen. 2 5-Aminolevulinate <=> Porphobilinogen + 2 H2O (R00036, EC 4.2.1.24). Catalysed by porphobilinogen synthase: OP10G_0938.
Step 4: Porphobilinogen <=> Hydroxymethylbilane. 4 Porphobilinogen + H2O <=> Hydroxymethylbilane + 4 Ammonia (R00084, EC 2.5.1.61). Catalysed by hydroxymethylbilane synthase: OP10G_0936.
Step 5: Hydroxymethylbilane <=> Uroporphyrinogen III. Hydroxymethylbilane <=> Uroporphyrinogen III + H2O (R03165, EC 4.2.1.75). Catalysed by uroporphyrinogen-III synthase: OP10G_0937.
Step 6: Uroporphyrinogen III <=> Precorrin 2. 2 S-Adenosyl-L-methionine + Uroporphyrinogen III <=> 2 S-Adenosyl-L-homocysteine + Precorrin 2 (R03194, EC 2.1.1.107). Catalysed by uroporphyrin-III C-methyltransferase / precorrin-2 dehydrogenase / sirohydrochlorin ferrochelatase: OP10G_0962; uroporphyrin-III C-methyltransferase: OP10G_1006.
Step 7: Precorrin 2 <=> Sirohydrochlorin. Precorrin 2 + NAD+ <=> Sirohydrochlorin + NADH + H+ (R03947, EC 1.3.1.76). Catalysed by uroporphyrin-III C-methyltransferase / precorrin-2 dehydrogenase / sirohydrochlorin ferrochelatase: OP10G_0962; precorrin-2 dehydrogenase: OP10G_1005.
Step 8: Sirohydrochlorin <=> Siroheme. Siroheme + 2 H+ <=> Fe2+ + Sirohydrochlorin (R02864, EC 4.99.1.4). Catalysed by uroporphyrin-III C-methyltransferase / precorrin-2 dehydrogenase / sirohydrochlorin ferrochelatase: OP10G_0962.

Threonine biosynthesis, aspartate => homoserine => threonine (module M00018, complete in this genome):
Step 1: L-Aspartate <=> 4-Phospho-L-aspartate. ATP + L-Aspartate <=> ADP + 4-Phospho-L-aspartate (R00480, EC 2.7.2.4). Catalysed by aspartate kinase: OP10G_3345.
Step 2: 4-Phospho-L-aspartate <=> L-Aspartate 4-semialdehyde. L-Aspartate 4-semialdehyde + Orthophosphate + NADP+ <=> 4-Phospho-L-aspartate + NADPH + H+ (R02291, EC 1.2.1.11). Catalysed by aspartate-semialdehyde dehydrogenase: OP10G_0501.
Step 3: L-Aspartate 4-semialdehyde <=> L-Homoserine. L-Homoserine + NAD+ <=> L-Aspartate 4-semialdehyde + NADH + H+ (R01773, EC 1.1.1.3). Catalysed by homoserine dehydrogenase: OP10G_4814. Alternatively: L-Homoserine + NADP+ <=> L-Aspartate 4-semialdehyde + NADPH + H+ (R01775, EC 1.1.1.3). Catalysed by homoserine dehydrogenase: OP10G_4814.
Step 4: L-Homoserine <=> O-Phospho-L-homoserine. ATP + L-Homoserine <=> ADP + O-Phospho-L-homoserine (R01771, EC 2.7.1.39). Catalysed by homoserine kinase: OP10G_0459.
Step 5: O-Phospho-L-homoserine <=> L-Threonine. O-Phospho-L-homoserine + H2O <=> L-Threonine + Orthophosphate (R01466, EC 4.2.3.1). Catalysed by threonine synthase: OP10G_0458, OP10G_2607.

Lycopene biosynthesis, geranylgeranyl-PP => lycopene (module M00097, complete in this genome):
Step 1: Geranylgeranyl diphosphate <=> Prephytoene diphosphate. 2 Geranylgeranyl diphosphate <=> Diphosphate + Prephytoene diphosphate (R02065, EC 2.5.1.32). Catalysed by 15-cis-phytoene synthase: OP10G_1131.
Step 2: Prephytoene diphosphate <=> 15-cis-Phytoene. Prephytoene diphosphate <=> Diphosphate + 15-cis-Phytoene (R04218, EC 2.5.1.32). Catalysed by 15-cis-phytoene synthase: OP10G_1131.
Step 3: 15-cis-Phytoene <=> 15,9'-dicis-Phytofluene. Reaction R09653. No gene is listed for this step.
Step 4: 15,9'-dicis-Phytofluene <=> 9,15,9'-tricis-zeta-Carotene. Reaction R09654. No gene is listed for this step.
Step 5: 9,15,9'-tricis-zeta-Carotene <=> 9,9'-dicis-zeta-Carotene. Reaction R09655. No gene is listed for this step.
Step 6: 9,9'-dicis-zeta-Carotene <=> 7,9,9'-tricis-Neurosporene. Reaction R09656. No gene is listed for this step.
Step 7: 7,9,9'-tricis-Neurosporene <=> 7,9,7',9'-tetracis-Lycopene. Reaction R09658. No gene is listed for this step.
Step 8: 7,9,7',9'-tetracis-Lycopene <=> Lycopene. Reaction R07512. No gene is listed for this step.
Step 9: From the product of step 2: 15-cis-Phytoene <=> all-trans-Phytofluene. 15-cis-Phytoene + Acceptor <=> all-trans-Phytofluene + Reduced acceptor (R09692, EC 1.3.99.28, 1.3.99.29, 1.3.99.31). Catalysed by phytoene desaturase: OP10G_2167.
Step 10: all-trans-Phytofluene <=> all-trans-zeta-Carotene. all-trans-Phytofluene + Acceptor <=> all-trans-zeta-Carotene + Reduced acceptor (R04787, EC 1.3.99.28, 1.3.99.29, 1.3.99.31). Catalysed by phytoene desaturase: OP10G_2167.
Step 11: all-trans-zeta-Carotene <=> all-trans-Neurosporene. all-trans-zeta-Carotene + Reduced acceptor + Oxygen <=> all-trans-Neurosporene + 2 H2O + Acceptor (R04798, EC 1.3.99.26, 1.3.99.28, 1.3.99.31). Catalysed by phytoene desaturase: OP10G_2167.
Step 12: all-trans-Neurosporene <=> Lycopene. all-trans-Neurosporene + Reduced acceptor + Oxygen <=> Lycopene + Acceptor + 2 H2O (R04800, EC 1.3.99.26, 1.3.99.31). Catalysed by phytoene desaturase: OP10G_2167.

Leucine biosynthesis, 2-oxoisovalerate => 2-oxoisocaproate (module M00432, complete in this genome):
Step 1: 3-Methyl-2-oxobutanoic acid + Acetyl-CoA <=> alpha-Isopropylmalate. alpha-Isopropylmalate + CoA <=> Acetyl-CoA + 3-Methyl-2-oxobutanoic acid + H2O (R01213, EC 2.3.3.13). Catalysed by 2-isopropylmalate synthase: OP10G_4110.
Step 2: alpha-Isopropylmalate <=> (2R,3S)-3-Isopropylmalate. alpha-Isopropylmalate <=> 2-Isopropylmaleate + H2O (R03968, EC 4.2.1.33). Catalysed by 3-isopropylmalate/(R)-2-methylmalate dehydratase large subunit: OP10G_2971; 3-isopropylmalate/(R)-2-methylmalate dehydratase small subunit: OP10G_3910. Then: (2R,3S)-3-Isopropylmalate <=> 2-Isopropylmaleate + H2O (R04001, EC 4.2.1.33). Catalysed by 3-isopropylmalate/(R)-2-methylmalate dehydratase large subunit: OP10G_2971; 3-isopropylmalate/(R)-2-methylmalate dehydratase small subunit: OP10G_3910.
Step 3: (2R,3S)-3-Isopropylmalate => 4-Methyl-2-oxopentanoate. (2R,3S)-3-Isopropylmalate + NAD+ <=> (2S)-2-Isopropyl-3-oxosuccinate + NADH + H+ (R04426, EC 1.1.1.85). Catalysed by 3-isopropylmalate dehydrogenase: OP10G_3083. Then: 4-Methyl-2-oxopentanoate + CO2 <=> (2S)-2-Isopropyl-3-oxosuccinate (R01652). Non-enzymatic.

dTDP-L-Rha biosynthesis, Glc-1P => dTDP-L-Rha (module M00793, complete in this genome):
Step 1: D-Glucose 1-phosphate <=> dTDP-glucose. dTTP + D-Glucose 1-phosphate <=> Diphosphate + dTDP-glucose (R02328, EC 2.7.7.24). Catalysed by glucose-1-phosphate thymidylyltransferase: OP10G_0791, OP10G_2699.
Step 2: dTDP-glucose <=> dTDP-4-oxo-6-deoxy-D-glucose. dTDP-glucose <=> dTDP-4-oxo-6-deoxy-D-glucose + H2O (R06513, EC 4.2.1.46). Catalysed by dTDP-glucose 4,6-dehydratase: OP10G_0958, OP10G_2698.
Step 3: dTDP-4-oxo-6-deoxy-D-glucose <=> dTDP-4-dehydro-beta-L-rhamnose (R06514, EC 5.1.3.13). Catalysed by dTDP-4-dehydrorhamnose 3,5-epimerase: OP10G_2700.
Step 4: dTDP-4-dehydro-beta-L-rhamnose <=> dTDP-L-rhamnose. dTDP-L-rhamnose + NADP+ <=> dTDP-4-dehydro-beta-L-rhamnose + NADPH + H+ (R02777, EC 1.1.1.133). Catalysed by dTDP-4-dehydrorhamnose reductase: OP10G_0568.

Cysteine biosynthesis, serine => cysteine (module M00021, complete in this genome):
Step 1: L-Serine <=> O-Acetyl-L-serine. L-Serine + Acetyl-CoA <=> O-Acetyl-L-serine + CoA (R00586, EC 2.3.1.30). Catalysed by serine O-acetyltransferase: OP10G_0960, OP10G_3259, OP10G_3303.
Step 2: O-Acetyl-L-serine + Hydrogen sulfide <=> L-Cysteine. O-Acetyl-L-serine + Hydrogen sulfide <=> L-Cysteine + Acetate (R00897, EC 2.5.1.47). Catalysed by cysteine synthase: OP10G_0959, OP10G_3683.

Heme biosynthesis, plants and bacteria, glutamate => heme (module M00121, partly present):
Step 1: L-Glutamate <=> L-Glutamyl-tRNA(Glu). tRNA(Glu) + L-Glutamate + ATP <=> L-Glutamyl-tRNA(Glu) + Diphosphate + AMP (R05578, EC 6.1.1.17). Catalysed by glutamyl-tRNA synthetase: OP10G_0257.
Step 2: L-Glutamyl-tRNA(Glu) <=> (S)-4-Amino-5-oxopentanoate. Reaction R04109 (OP10G_0935), as in step 1 of module M00846.
Step 3: (S)-4-Amino-5-oxopentanoate <=> 5-Aminolevulinate. Reaction R02272 (OP10G_0940, OP10G_3265), as in step 2 of module M00846.
Step 4: 5-Aminolevulinate <=> Porphobilinogen. Reaction R00036 (OP10G_0938), as in step 3 of module M00846.
Step 5: Porphobilinogen <=> Hydroxymethylbilane. Reaction R00084 (OP10G_0936), as in step 4 of module M00846.
Step 6: Hydroxymethylbilane <=> Uroporphyrinogen III. Reaction R03165 (OP10G_0937), as in step 5 of module M00846.
Step 7: Uroporphyrinogen III <=> Coproporphyrinogen III. Uroporphyrinogen III <=> Coproporphyrinogen III + 4 CO2 (R03197, EC 4.1.1.37). Catalysed by uroporphyrinogen decarboxylase: OP10G_0941.
Step 8: Coproporphyrinogen III <=> Protoporphyrinogen IX. Reaction R03220 or R06895. No gene is listed for this step.
Step 9: Protoporphyrinogen IX <=> Protoporphyrin. Protoporphyrinogen IX + 3 Oxygen <=> Protoporphyrin + 3 Hydrogen peroxide (R03222, EC 1.3.3.4). Catalysed by protoporphyrinogen/coproporphyrinogen III oxidase: OP10G_0942. Alternatively: Protoporphyrinogen IX + 3 Quinone <=> Protoporphyrin + 3 Hydroquinone (R09489, EC 1.3.5.3). Catalysed by menaquinone-dependent protoporphyrinogen oxidase: OP10G_3237.
Step 10: Protoporphyrin <=> Heme. Protoporphyrin + Fe2+ <=> Heme + 2 H+ (R00310, EC 4.98.1.1). Catalysed by protoporphyrin/coproporphyrin ferrochelatase: OP10G_0943.

Histidine biosynthesis, PRPP => histidine (module M00026, partly present):
Step 1: 5-Phospho-alpha-D-ribose 1-diphosphate <=> 1-(5-Phospho-D-ribosyl)-ATP. 1-(5-Phospho-D-ribosyl)-ATP + Diphosphate <=> ATP + 5-Phospho-alpha-D-ribose 1-diphosphate (R01071, EC 2.4.2.17). Catalysed by ATP phosphoribosyltransferase: OP10G_1874.
Step 2: 1-(5-Phospho-D-ribosyl)-ATP <=> Phosphoribosyl-AMP. Reaction R04035. No gene is listed for this step.
Step 3: Phosphoribosyl-AMP <=> 5-(5-Phospho-D-ribosylaminoformimino)-1-(5-phosphoribosyl)-imidazole-4-carboxamide. Phosphoribosyl-AMP + H2O <=> 5-(5-Phospho-D-ribosylaminoformimino)-1-(5-phosphoribosyl)-imidazole-4-carboxamide (R04037, EC 3.5.4.19). Catalysed by phosphoribosyl-AMP cyclohydrolase: OP10G_2733.
Step 4: 5-(5-Phospho-D-ribosylaminoformimino)-1-(5-phosphoribosyl)-imidazole-4-carboxamide <=> N-(5'-Phospho-D-1'-ribulosylformimino)-5-amino-1-(5''-phospho-D-ribosyl)-4-imidazolecarboxamide (R04640, EC 5.3.1.16). Catalysed by phosphoribosylformimino-5-aminoimidazole carboxamide ribotide isomerase: OP10G_4355.
Step 5: N-(5'-Phospho-D-1'-ribulosylformimino)-5-amino-1-(5''-phospho-D-ribosyl)-4-imidazolecarboxamide <=> D-erythro-1-(Imidazol-4-yl)glycerol 3-phosphate. N-(5'-Phospho-D-1'-ribulosylformimino)-5-amino-1-(5''-phospho-D-ribosyl)-4-imidazolecarboxamide + L-Glutamine <=> D-erythro-1-(Imidazol-4-yl)glycerol 3-phosphate + 1-(5'-Phosphoribosyl)-5-amino-4-imidazolecarboxamide + L-Glutamate (R04558, EC 4.3.2.10). Catalysed by imidazole glycerol-phosphate synthase subunit HisF: OP10G_4774; imidazole glycerol-phosphate synthase subunit HisH: OP10G_4356.
Step 6: D-erythro-1-(Imidazol-4-yl)glycerol 3-phosphate <=> 3-(Imidazol-4-yl)-2-oxopropyl phosphate. D-erythro-1-(Imidazol-4-yl)glycerol 3-phosphate <=> 3-(Imidazol-4-yl)-2-oxopropyl phosphate + H2O (R03457, EC 4.2.1.19). Catalysed by imidazoleglycerol-phosphate dehydratase: OP10G_4357.
Step 7: 3-(Imidazol-4-yl)-2-oxopropyl phosphate <=> L-Histidinol phosphate. L-Histidinol phosphate + 2-Oxoglutarate <=> 3-(Imidazol-4-yl)-2-oxopropyl phosphate + L-Glutamate (R03243, EC 2.6.1.9). Catalysed by histidinol-phosphate aminotransferase: OP10G_0115, OP10G_2338.
Step 8: L-Histidinol phosphate <=> L-Histidinol. L-Histidinol phosphate + H2O <=> L-Histidinol + Orthophosphate (R03013, EC 3.1.3.15). Catalysed by histidinol-phosphatase: OP10G_1056.
Step 9: L-Histidinol <=> L-Histidinal. L-Histidinol + NAD+ <=> L-Histidinal + NADH + H+ (R03012, EC 1.1.1.23). Catalysed by histidinol dehydrogenase: OP10G_0258.
Step 10: L-Histidinal <=> L-Histidine. L-Histidinal + H2O + NAD+ <=> L-Histidine + NADH + H+ (R01163, EC 1.1.1.23). Catalysed by histidinol dehydrogenase: OP10G_0258.

Riboflavin biosynthesis, plants and bacteria, GTP => riboflavin/FMN/FAD (module M00125, partly present):
Step 1: GTP <=> 2,5-Diamino-6-(5-phospho-D-ribosylamino)pyrimidin-4(3H)-one. GTP + 4 H2O <=> Formate + 2,5-Diamino-6-(5-phospho-D-ribosylamino)pyrimidin-4(3H)-one + 2 Orthophosphate (R00425, EC 3.5.4.25). Catalysed by 3,4-dihydroxy 2-butanone 4-phosphate synthase / GTP cyclohydrolase II: OP10G_2301.
Step 2: 2,5-Diamino-6-(5-phospho-D-ribosylamino)pyrimidin-4(3H)-one <=> 5-Amino-6-(5'-phosphoribosylamino)uracil. 2,5-Diamino-6-(5-phospho-D-ribosylamino)pyrimidin-4(3H)-one + H2O <=> 5-Amino-6-(5'-phosphoribosylamino)uracil + Ammonia (R03459, EC 3.5.4.26). Catalysed by diaminohydroxyphosphoribosylaminopyrimidine deaminase / 5-amino-6-(5-phosphoribosylamino)uracil reductase: OP10G_2419.
Step 3: 5-Amino-6-(5'-phosphoribosylamino)uracil <=> 5-Amino-6-(5'-phospho-D-ribitylamino)uracil. 5-Amino-6-(5'-phospho-D-ribitylamino)uracil + NADP+ <=> 5-Amino-6-(5'-phosphoribosylamino)uracil + NADPH + H+ (R03458, EC 1.1.1.193). Catalysed by diaminohydroxyphosphoribosylaminopyrimidine deaminase / 5-amino-6-(5-phosphoribosylamino)uracil reductase: OP10G_2419.
Step 4: 5-Amino-6-(5'-phospho-D-ribitylamino)uracil <=> 5-Amino-6-(1-D-ribitylamino)uracil. Reaction R07280. No gene is listed for this step.
Step 5: New starting compound: D-Ribulose 5-phosphate <=> L-3,4-Dihydroxybutan-2-one 4-phosphate. D-Ribulose 5-phosphate <=> L-3,4-Dihydroxybutan-2-one 4-phosphate + Formate (R07281, EC 4.1.99.12). Catalysed by 3,4-dihydroxy 2-butanone 4-phosphate synthase / GTP cyclohydrolase II: OP10G_2301.
Step 6: 5-Amino-6-(1-D-ribitylamino)uracil + L-3,4-Dihydroxybutan-2-one 4-phosphate <=> 6,7-Dimethyl-8-(D-ribityl)lumazine. 5-Amino-6-(1-D-ribitylamino)uracil + L-3,4-Dihydroxybutan-2-one 4-phosphate <=> 6,7-Dimethyl-8-(D-ribityl)lumazine + 2 H2O + Orthophosphate (R04457, EC 2.5.1.78). Catalysed by 6,7-dimethyl-8-ribityllumazine synthase: OP10G_4626.
Step 7: 6,7-Dimethyl-8-(D-ribityl)lumazine <=> Riboflavin. 2 6,7-Dimethyl-8-(D-ribityl)lumazine <=> Riboflavin + 5-Amino-6-(1-D-ribitylamino)uracil (R00066, EC 2.5.1.9). Catalysed by riboflavin synthase: OP10G_2004.
Step 8: Riboflavin <=> FMN. ATP + Riboflavin <=> ADP + FMN (R00549, EC 2.7.1.26). Catalysed by riboflavin kinase / FMN adenylyltransferase: OP10G_1358.
Step 9: FMN <=> FAD. ATP + FMN <=> Diphosphate + FAD (R00161, EC 2.7.7.2). Catalysed by riboflavin kinase / FMN adenylyltransferase: OP10G_1358.

C5 isoprenoid biosynthesis, non-mevalonate pathway (module M00096, partly present):
Step 1: D-Glyceraldehyde 3-phosphate + Pyruvate <=> 1-Deoxy-D-xylulose 5-phosphate. Pyruvate + D-Glyceraldehyde 3-phosphate <=> 1-Deoxy-D-xylulose 5-phosphate + CO2 (R05636, EC 2.2.1.7). Catalysed by 1-deoxy-D-xylulose-5-phosphate synthase: OP10G_0495.
Step 2: 1-Deoxy-D-xylulose 5-phosphate <=> 2-C-Methyl-D-erythritol 4-phosphate. 2-C-Methyl-D-erythritol 4-phosphate + NADP+ <=> 1-Deoxy-D-xylulose 5-phosphate + NADPH + H+ (R05688, EC 1.1.1.267). Catalysed by 1-deoxy-D-xylulose-5-phosphate reductoisomerase: OP10G_0090.
Step 3: 2-C-Methyl-D-erythritol 4-phosphate <=> 4-(Cytidine 5'-diphospho)-2-C-methyl-D-erythritol. 2-C-Methyl-D-erythritol 4-phosphate + CTP <=> 4-(Cytidine 5'-diphospho)-2-C-methyl-D-erythritol + Diphosphate (R05633, EC 2.7.7.60). Catalysed by 2-C-methyl-D-erythritol 4-phosphate cytidylyltransferase / 2-C-methyl-D-erythritol 2,4-cyclodiphosphate synthase: OP10G_3370.
Step 4: 4-(Cytidine 5'-diphospho)-2-C-methyl-D-erythritol <=> 2-Phospho-4-(cytidine 5'-diphospho)-2-C-methyl-D-erythritol. 4-(Cytidine 5'-diphospho)-2-C-methyl-D-erythritol + ATP <=> 2-Phospho-4-(cytidine 5'-diphospho)-2-C-methyl-D-erythritol + ADP (R05634, EC 2.7.1.148). Catalysed by 4-diphosphocytidyl-2-C-methyl-D-erythritol kinase: OP10G_1255.
Step 5: 2-Phospho-4-(cytidine 5'-diphospho)-2-C-methyl-D-erythritol <=> 2-C-Methyl-D-erythritol 2,4-cyclodiphosphate. 2-Phospho-4-(cytidine 5'-diphospho)-2-C-methyl-D-erythritol <=> 2-C-Methyl-D-erythritol 2,4-cyclodiphosphate + CMP (R05637, EC 4.6.1.12). Catalysed by 2-C-methyl-D-erythritol 4-phosphate cytidylyltransferase / 2-C-methyl-D-erythritol 2,4-cyclodiphosphate synthase: OP10G_3370.
Step 6: 2-C-Methyl-D-erythritol 2,4-cyclodiphosphate <=> 1-Hydroxy-2-methyl-2-butenyl 4-diphosphate. 2-C-Methyl-D-erythritol 2,4-cyclodiphosphate + 2 Reduced ferredoxin <=> 1-Hydroxy-2-methyl-2-butenyl 4-diphosphate + H2O + 2 Oxidized ferredoxin (R08689, EC 1.17.7.1). Catalysed by (E)-4-hydroxy-3-methylbut-2-enyl-diphosphate synthase: OP10G_4537. Alternatively: 1-Hydroxy-2-methyl-2-butenyl 4-diphosphate + H2O + Oxidized flavodoxin <=> 2-C-Methyl-D-erythritol 2,4-cyclodiphosphate + Reduced flavodoxin (R10859, EC 1.17.7.3). Catalysed by (E)-4-hydroxy-3-methylbut-2-enyl-diphosphate synthase: OP10G_4537.
Step 7: 1-Hydroxy-2-methyl-2-butenyl 4-diphosphate <=> Isopentenyl diphosphate. 1-Hydroxy-2-methyl-2-butenyl 4-diphosphate + 2 Reduced ferredoxin + 2 H+ <=> Isopentenyl diphosphate + 2 Oxidized ferredoxin + H2O (R05884, EC 1.17.7.4). Catalysed by 4-hydroxy-3-methylbut-2-en-1-yl diphosphate reductase: OP10G_3990.
Step 8: Isopentenyl diphosphate <=> Dimethylallyl diphosphate. Reaction R01123. No gene is listed for this step.

Lysine biosynthesis, DAP aminotransferase pathway, aspartate => lysine (module M00527, partly present):
Step 1: L-Aspartate <=> 4-Phospho-L-aspartate. Reaction R00480 (OP10G_3345), as in step 1 of module M00018.
Step 2: 4-Phospho-L-aspartate <=> L-Aspartate 4-semialdehyde. Reaction R02291 (OP10G_0501), as in step 2 of module M00018.
Step 3: L-Aspartate 4-semialdehyde <=> (2S,4S)-4-Hydroxy-2,3,4,5-tetrahydrodipicolinate. L-Aspartate 4-semialdehyde + Pyruvate <=> (2S,4S)-4-Hydroxy-2,3,4,5-tetrahydrodipicolinate + H2O (R10147, EC 4.3.3.7). Catalysed by 4-hydroxy-tetrahydrodipicolinate synthase: OP10G_1692, OP10G_4720.
Step 4: (2S,4S)-4-Hydroxy-2,3,4,5-tetrahydrodipicolinate <=> 2,3,4,5-Tetrahydrodipicolinate. 2,3,4,5-Tetrahydrodipicolinate + NAD+ + H2O <=> (2S,4S)-4-Hydroxy-2,3,4,5-tetrahydrodipicolinate + NADH + H+ (R04198, EC 1.17.1.8). Catalysed by 4-hydroxy-tetrahydrodipicolinate reductase: OP10G_0234. Alternatively: 2,3,4,5-Tetrahydrodipicolinate + NADP+ + H2O <=> (2S,4S)-4-Hydroxy-2,3,4,5-tetrahydrodipicolinate + NADPH + H+ (R04199, EC 1.17.1.8). Catalysed by 4-hydroxy-tetrahydrodipicolinate reductase: OP10G_0234.
Step 5: 2,3,4,5-Tetrahydrodipicolinate <=> LL-2,6-Diaminoheptanedioate. Reaction R07613. No gene is listed for this step.
Step 6: LL-2,6-Diaminoheptanedioate <=> meso-2,6-Diaminoheptanedioate (R02735, EC 5.1.1.7). Catalysed by diaminopimelate epimerase: OP10G_0853, OP10G_4558.
Step 7: meso-2,6-Diaminoheptanedioate <=> L-Lysine. meso-2,6-Diaminoheptanedioate <=> L-Lysine + CO2 (R00451, EC 4.1.1.20). Catalysed by diaminopimelate decarboxylase: OP10G_0085.

Shikimate pathway, phosphoenolpyruvate + erythrose-4P => chorismate (module M00022, partly present):
Step 1: Phosphoenolpyruvate + D-Erythrose 4-phosphate <=> 2-Dehydro-3-deoxy-D-arabino-heptonate 7-phosphate. Phosphoenolpyruvate + D-Erythrose 4-phosphate + H2O <=> 2-Dehydro-3-deoxy-D-arabino-heptonate 7-phosphate + Orthophosphate (R01826, EC 2.5.1.54). Catalysed by 3-deoxy-7-phosphoheptulonate synthase: OP10G_0505; 3-deoxy-7-phosphoheptulonate synthase: OP10G_0116, OP10G_1923.
Step 2: 2-Dehydro-3-deoxy-D-arabino-heptonate 7-phosphate <=> 3-Dehydroquinate. 2-Dehydro-3-deoxy-D-arabino-heptonate 7-phosphate <=> 3-Dehydroquinate + Orthophosphate (R03083, EC 4.2.3.4). Catalysed by 3-dehydroquinate synthase: OP10G_2414.
Step 3: 3-Dehydroquinate <=> 3-Dehydroshikimate. 3-Dehydroquinate <=> 3-Dehydroshikimate + H2O (R03084, EC 4.2.1.10). Catalysed by 3-dehydroquinate dehydratase II: OP10G_2163.
Step 4: 3-Dehydroshikimate <=> Shikimate. Reaction R02413. No gene is listed for this step.
Step 5: Shikimate <=> Shikimate 3-phosphate. ATP + Shikimate <=> ADP + Shikimate 3-phosphate (R02412, EC 2.7.1.71). Catalysed by shikimate kinase: OP10G_2413.
Step 6: Shikimate 3-phosphate <=> 5-O-(1-Carboxyvinyl)-3-phosphoshikimate. Phosphoenolpyruvate + Shikimate 3-phosphate <=> Orthophosphate + 5-O-(1-Carboxyvinyl)-3-phosphoshikimate (R03460, EC 2.5.1.19). Catalysed by 3-phosphoshikimate 1-carboxyvinyltransferase: OP10G_4718.
Step 7: 5-O-(1-Carboxyvinyl)-3-phosphoshikimate <=> Chorismate. 5-O-(1-Carboxyvinyl)-3-phosphoshikimate <=> Chorismate + Orthophosphate (R01714, EC 4.2.3.5). Catalysed by chorismate synthase: OP10G_3492.

Tryptophan biosynthesis, chorismate => tryptophan (module M00023, partly present):
Step 1: Chorismate <=> Anthranilate. Chorismate + Ammonia <=> Anthranilate + Pyruvate + H2O (R00985, EC 4.1.3.27). Catalysed by anthranilate synthase component I: OP10G_4531. Alternatively: Chorismate + L-Glutamine <=> Anthranilate + Pyruvate + L-Glutamate (R00986, EC 4.1.3.27). Catalysed by anthranilate synthase component I: OP10G_4531.
Step 2: Anthranilate <=> N-(5-Phospho-D-ribosyl)anthranilate. N-(5-Phospho-D-ribosyl)anthranilate + Diphosphate <=> Anthranilate + 5-Phospho-alpha-D-ribose 1-diphosphate (R01073, EC 2.4.2.18). Catalysed by anthranilate phosphoribosyltransferase: OP10G_4676.
Step 3: N-(5-Phospho-D-ribosyl)anthranilate <=> 1-(2-Carboxyphenylamino)-1-deoxy-D-ribulose 5-phosphate (R03509, EC 5.3.1.24). Catalysed by phosphoribosylanthranilate isomerase: OP10G_4674.
Step 4: 1-(2-Carboxyphenylamino)-1-deoxy-D-ribulose 5-phosphate <=> Indoleglycerol phosphate. 1-(2-Carboxyphenylamino)-1-deoxy-D-ribulose 5-phosphate <=> Indoleglycerol phosphate + CO2 + H2O (R03508, EC 4.1.1.48). Catalysed by indole-3-glycerol phosphate synthase: OP10G_4675.
Step 5: Indoleglycerol phosphate <=> L-Tryptophan. L-Serine + Indoleglycerol phosphate <=> L-Tryptophan + D-Glyceraldehyde 3-phosphate + H2O (R02722, EC 4.2.1.20). Catalysed by tryptophan synthase alpha chain: OP10G_3817; tryptophan synthase beta chain: OP10G_0039.

Pantothenate biosynthesis, valine/L-aspartate => pantothenate (module M00119, partly present):
Step 1: L-Valine <=> 3-Methyl-2-oxobutanoic acid. Reaction R01214 (OP10G_4677), as in step 5 of module M00019.
Step 2: 3-Methyl-2-oxobutanoic acid <=> 2-Dehydropantoate. 5,10-Methylenetetrahydrofolate + 3-Methyl-2-oxobutanoic acid + H2O <=> Tetrahydrofolate + 2-Dehydropantoate (R01226, EC 2.1.2.11). Catalysed by 3-methyl-2-oxobutanoate hydroxymethyltransferase: OP10G_4347.
Step 3: 2-Dehydropantoate <=> (R)-Pantoate. Reaction R02472. No gene is listed for this step.
Step 4: New starting compound: L-Aspartate <=> beta-Alanine. L-Aspartate <=> beta-Alanine + CO2 (R00489, EC 4.1.1.11). Catalysed by aspartate 1-decarboxylase: OP10G_3944.
Step 5: (R)-Pantoate + beta-Alanine <=> Pantothenate. ATP + (R)-Pantoate + beta-Alanine <=> AMP + Diphosphate + Pantothenate (R02473, EC 6.3.2.1). Catalysed by pantoate--beta-alanine ligase: OP10G_4346.

Ornithine-ammonia cycle (module M00978, partly present):
Step 1: Ammonia <=> L-Glutamine. ATP + L-Glutamate + Ammonia <=> ADP + Orthophosphate + L-Glutamine (R00253, EC 6.3.1.2). Catalysed by glutamine synthetase: OP10G_4181.
Step 2: L-Glutamine <=> Carbamoyl phosphate. 2 ATP + L-Glutamine + HCO3- + H2O <=> 2 ADP + Orthophosphate + L-Glutamate + Carbamoyl phosphate (R00575, EC 6.3.5.5). Catalysed by carbamoyl-phosphate synthase large subunit: OP10G_3980, OP10G_4253; carbamoyl-phosphate synthase small subunit: OP10G_4513.
Step 3: Carbamoyl phosphate <=> L-Citrulline. Reaction R01398. No gene is listed for this step.
Step 4: L-Citrulline <=> N-(L-Arginino)succinate. ATP + L-Citrulline + L-Aspartate <=> AMP + Diphosphate + N-(L-Arginino)succinate (R01954, EC 6.3.4.5). Catalysed by argininosuccinate synthase: OP10G_2924.
Step 5: N-(L-Arginino)succinate <=> L-Arginine. N-(L-Arginino)succinate <=> Fumarate + L-Arginine (R01086, EC 4.3.2.1). Catalysed by argininosuccinate lyase: OP10G_2319.
Step 6: L-Arginine <=> CO2 + Ammonia. Reaction R13308. No gene is listed for this step.

Phenylalanine biosynthesis, chorismate => phenylpyruvate => phenylalanine (module M00024, partly present):
Step 1: Chorismate <=> Prephenate (R01715, EC 5.4.99.5). Catalysed by chorismate mutase: OP10G_4545; chorismate mutase / prephenate dehydratase: OP10G_2297.
Step 2: Prephenate <=> Phenylpyruvate. Prephenate <=> Phenylpyruvate + H2O + CO2 (R01373, EC 4.2.1.51). Catalysed by chorismate mutase / prephenate dehydratase: OP10G_2297.
Step 3: Phenylpyruvate <=> L-Phenylalanine. L-Phenylalanine + 2-Oxoglutarate <=> Phenylpyruvate + L-Glutamate (R00694, EC 2.6.1.1, 2.6.1.9). Catalysed by aspartate aminotransferase: OP10G_2150; histidinol-phosphate aminotransferase: OP10G_0115, OP10G_2338.

C10-C20 isoprenoid biosynthesis, bacteria (module M00364, partly present):
Step 1: Dimethylallyl diphosphate + Isopentenyl diphosphate <=> Geranyl diphosphate. Dimethylallyl diphosphate + Isopentenyl diphosphate <=> Diphosphate + Geranyl diphosphate (R01658, EC 2.5.1.1). Catalysed by geranylgeranyl diphosphate synthase, type II: OP10G_2087.
Step 2: Geranyl diphosphate + Isopentenyl diphosphate <=> trans,trans-Farnesyl diphosphate. Geranyl diphosphate + Isopentenyl diphosphate <=> Diphosphate + trans,trans-Farnesyl diphosphate (R02003, EC 2.5.1.10). Catalysed by geranylgeranyl diphosphate synthase, type II: OP10G_2087.
Step 3: trans,trans-Farnesyl diphosphate + Isopentenyl diphosphate <=> Geranylgeranyl diphosphate. trans,trans-Farnesyl diphosphate + Isopentenyl diphosphate <=> Diphosphate + Geranylgeranyl diphosphate (R02061, EC 2.5.1.29). Catalysed by geranylgeranyl diphosphate synthase, type II: OP10G_2087.

Further reactions:
- Acetyl-CoA <=> Acetoacetyl-CoA. 2 Acetyl-CoA <=> CoA + Acetoacetyl-CoA (R00238, EC 2.3.1.9). Catalysed by acetyl-CoA C-acetyltransferase: OP10G_3501.
- trans-Anhydromevalonate 5-phosphate <=> Isopentenyl phosphate. trans-Anhydromevalonate 5-phosphate <=> Isopentenyl phosphate + CO2 (R12895, EC 4.1.1.126). Catalysed by flavin prenyltransferase: OP10G_4809.
- 2-Phosphoglycolate <=> Glycolate. 2-Phosphoglycolate + H2O <=> Glycolate + Orthophosphate (R01334, EC 3.1.3.18). Catalysed by phosphoglycolate phosphatase: OP10G_1836, OP10G_2355.
- Glycolate + Oxygen <=> Glyoxylate + Hydrogen peroxide (R00475, EC 1.1.3.15). Catalysed by glycolate dehydrogenase FAD-linked subunit: OP10G_1738; glycolate dehydrogenase FAD-binding subunit: OP10G_1741; glycolate dehydrogenase iron-sulfur subunit: OP10G_1742.
- Glycine <=> L-Serine. 5,10-Methylenetetrahydrofolate + Glycine + H2O <=> Tetrahydrofolate + L-Serine (R00945, EC 2.1.2.1). Catalysed by glycine hydroxymethyltransferase: OP10G_3875.
- Glycine <=> Ammonia. Glycine + Tetrahydrofolate + NAD+ <=> 5,10-Methylenetetrahydrofolate + Ammonia + CO2 + NADH + H+ (R01221, EC 1.4.1.27). Catalysed by glycine cleavage system P protein (glycine dehydrogenase) subunit 1: OP10G_4082; glycine cleavage system P protein (glycine dehydrogenase) subunit 2: OP10G_4081; dihydrolipoyl dehydrogenase: OP10G_0848; glycine cleavage system T protein (aminomethyltransferase): OP10G_0255; glycine cleavage system H protein: OP10G_4083.
- Demethylmenaquinol <=> Menaquinol. Demethylmenaquinol + S-Adenosyl-L-methionine <=> Menaquinol + S-Adenosyl-L-homocysteine (R09736, EC 2.1.1.163). Catalysed by demethylmenaquinone methyltransferase / 2-methoxy-6-polyprenyl-1,4-benzoquinol methylase: OP10G_1873.
- 4-Hydroxybenzoate + all-trans-Polyprenyl diphosphate <=> 4-Hydroxy-3-polyprenylbenzoate. all-trans-Polyprenyl diphosphate + 4-Hydroxybenzoate <=> 4-Hydroxy-3-polyprenylbenzoate + Diphosphate (R05000, EC 2.5.1.39). Catalysed by 4-hydroxybenzoate polyprenyltransferase: OP10G_4485.
- 4-Hydroxy-3-polyprenylbenzoate <=> 2-Polyprenylphenol. 2-Polyprenylphenol + CO2 <=> 4-Hydroxy-3-polyprenylbenzoate (R04985, EC 4.1.1.98). Catalysed by 4-hydroxy-3-polyprenylbenzoate decarboxylase: OP10G_1345; flavin prenyltransferase: OP10G_4809.
- 2-Methoxy-6-all-trans-polyprenyl-1,4-benzoquinol <=> 5-Methoxy-2-methyl-3-(all-trans-polyprenyl)benzene-1,4-diol. S-Adenosyl-L-methionine + 2-Methoxy-6-all-trans-polyprenyl-1,4-benzoquinol <=> S-Adenosyl-L-homocysteine + 5-Methoxy-2-methyl-3-(all-trans-polyprenyl)benzene-1,4-diol (R09737, EC 2.1.1.201). Catalysed by demethylmenaquinone methyltransferase / 2-methoxy-6-polyprenyl-1,4-benzoquinol methylase: OP10G_1873.
- D-Fructose 6-phosphate <=> D-Mannose 6-phosphate. D-Mannose 6-phosphate <=> D-Fructose 6-phosphate (R00772, EC 5.3.1.8). Catalysed by glucose/mannose-6-phosphate isomerase: OP10G_2172.
- D-Mannose 6-phosphate <=> D-Mannose 1-phosphate (R01818, EC 5.4.2.8). Catalysed by mannose-1-phosphate guanylyltransferase / phosphomannomutase: OP10G_1430.
- D-Mannose 1-phosphate <=> GDP-mannose. GTP + D-Mannose 1-phosphate <=> Diphosphate + GDP-mannose (R00885, EC 2.7.7.13). Catalysed by mannose-1-phosphate guanylyltransferase: OP10G_0957; mannose-1-phosphate guanylyltransferase / phosphomannomutase: OP10G_1430.
- Anthraniloyl-CoA <=> 2-Methylquinolin-4-ol. Anthraniloyl-CoA + 2 Malonyl-CoA <=> 2-Methylquinolin-4-ol + 3 CO2 + 3 CoA (R12049, EC 2.3.1.-). Catalysed by acyl carrier protein: OP10G_2238.
- Indoleglycerol phosphate <=> Indole. Indoleglycerol phosphate <=> Indole + D-Glyceraldehyde 3-phosphate (R02340, EC 4.2.1.20). Catalysed by tryptophan synthase alpha chain: OP10G_3817; tryptophan synthase beta chain: OP10G_0039.
- L-Methionine <=> S-Adenosyl-L-methionine. Orthophosphate + Diphosphate + S-Adenosyl-L-methionine <=> ATP + L-Methionine + H2O (R00177, EC 2.5.1.6). Catalysed by S-adenosylmethionine synthetase: OP10G_1188.
- L-Tryptophan <=> Tryptamine. L-Tryptophan <=> Tryptamine + CO2 (R00685, EC 4.1.1.105, 4.1.1.28). Catalysed by aromatic-L-amino-acid/L-tryptophan decarboxylase: OP10G_0994.
- Citrate <=> cis-Aconitate. Citrate <=> cis-Aconitate + H2O (R01325, EC 4.2.1.3). Catalysed by aconitate hydratase: OP10G_1561.
- cis-Aconitate <=> Isocitrate. Isocitrate <=> cis-Aconitate + H2O (R01900, EC 4.2.1.3). Catalysed by aconitate hydratase: OP10G_1561.
- ADP-glucose <=> Amylose. ADP-glucose + Amylose <=> ADP + Amylose (R02421, EC 2.4.1.21). Catalysed by starch synthase: OP10G_3500.
- Amylose <=> Starch (R02110, EC 2.4.1.18). Catalysed by 1,4-alpha-glucan branching enzyme: OP10G_2937.
- L-Arogenate <=> L-Phenylalanine. L-Arogenate <=> L-Phenylalanine + H2O + CO2 (R00691, EC 4.2.1.51). Catalysed by chorismate mutase / prephenate dehydratase: OP10G_2297.
- L-Histidine => Hercynine. L-Histidine + 3 S-Adenosyl-L-methionine + H+ <=> Hercynine + 3 S-Adenosyl-L-homocysteine (R01169, EC 2.1.1.44). Catalysed by L-histidine Nalpha-methyltransferase: OP10G_1723.
- trans,trans-Farnesyl diphosphate <=> di-trans,poly-cis-Undecaprenyl diphosphate. trans,trans-Farnesyl diphosphate + 8 Isopentenyl diphosphate <=> di-trans,poly-cis-Undecaprenyl diphosphate + 8 Diphosphate (R06447, EC 2.5.1.31). Catalysed by undecaprenyl diphosphate synthase: OP10G_0909, OP10G_3725.
